Purine metabolism in Lactobacillus crispatus
Subsystem of Lactobacillus crispatus strain ATCC 33820 (Tjmoutinho/Lactobacillus), a genome-scale metabolic model of Lactobacillus crispatus. It holds 36 reactions and 27 genes.
The model file names no subsystems; reactions are grouped by the subsystem or pathway that their identifiers have in BiGG, VMH, KEGG or MetaCyc, so a group may be only a fragment of its pathway.

1. ATP phosphohydrolase (protein-secreting) (rxn00062_c), EC 3.6.1.15, 3.6.1.3, 3.6.1.5
   H2O + ATP => ADP + Phosphate + H+  (cytosol)
   Genes: 47770__SBML_DOT@SBML_DOT__peg_._170

2. guanosine-3',5'-bis(diphosphate) 3'-diphosphohydrolase (rxn00242_c), EC 3.1.7.2
   H2O + Guanosine 3',5'-bis(diphosphate) => PPi + GDP  (cytosol)
   Genes: 47770__SBML_DOT@SBML_DOT__peg_._83

3. ATP:AMP phosphotransferase (rxn00097_c), EC 2.7.4.3
   ATP + AMP + H+ <=> 2 ADP  (cytosol)
   Genes: 47770__SBML_DOT@SBML_DOT__peg_._938

4. 2'-Deoxyguanosine 5'-triphosphate:oxydized-thioredoxin 2'-oxidoreductase (rxn05234_c), EC 1.17.4.2
   GTP + trdrd => H2O + dGTP + trdox  (cytosol)
   Genes: 47770__SBML_DOT@SBML_DOT__peg_._634

5. ATP:deoxyguanosine 5'-phosphotransferase (rxn01444_c), EC 2.7.1.113
   ATP + Deoxyguanosine <=> ADP + H+ + dGMP  (cytosol)
   Genes: ((47770__SBML_DOT@SBML_DOT__peg_._1291 or 47770__SBML_DOT@SBML_DOT__peg_._1292) and (47770__SBML_DOT@SBML_DOT__peg_._1291 or 47770__SBML_DOT@SBML_DOT__peg_._1292)) or (47770__SBML_DOT@SBML_DOT__peg_._1291 or 47770__SBML_DOT@SBML_DOT__peg_._1292)

6. ATP:(d)GMP phosphotransferase (rxn01509_c), EC 2.7.4.12, 2.7.4.8
   ATP + H+ + dGMP <=> ADP + dGDP  (cytosol)
   Genes: 47770__SBML_DOT@SBML_DOT__peg_._685 or 47770__SBML_DOT@SBML_DOT__peg_._685

7. Adenosine ribohydrolase (rxn00927_c), EC 3.2.2.1, 3.2.2.7, 3.2.2.8
   H2O + Adenosine <=> D-Ribose + Adenine  (cytosol)
   Genes: 47770__SBML_DOT@SBML_DOT__peg_._516

8. Xanthosine ribohydrolase (rxn01545_c), EC 3.2.2.1, 3.2.2.8
   H2O + Xanthosine <=> D-Ribose + XAN  (cytosol)
   Genes: 47770__SBML_DOT@SBML_DOT__peg_._516

9. Inosine ribohydrolase (rxn01299_c), EC 3.2.2.1, 3.2.2.2, 3.2.2.8
   H2O + Inosine <=> D-Ribose + HYXN  (cytosol)
   Genes: 47770__SBML_DOT@SBML_DOT__peg_._516

10. Guanosine ribohydrolase (rxn01226_c), EC 3.2.2.1, 3.2.2.8
   H2O + Guanosine <=> D-Ribose + Guanine  (cytosol)
   Genes: 47770__SBML_DOT@SBML_DOT__peg_._516

11. GMP:diphosphate 5-phospho-alpha-D-ribosyltransferase (rxn00915_c), EC 2.4.2.22, 2.4.2.7, 2.4.2.8
   PRPP + Guanine => PPi + H+ + GMP  (cytosol)
   Genes: 47770__SBML_DOT@SBML_DOT__peg_._1764 or 47770__SBML_DOT@SBML_DOT__peg_._398

12. inosine-5'-phosphate:NADP+ oxidoreductase (aminating) (rxn00837_c), EC 1.6.6.8, 1.7.1.7
   NADPH + 2 H+ + GMP => NADP + NH3 + IMP  (cytosol)
   Genes: 47770__SBML_DOT@SBML_DOT__peg_._774

13. IMP:L-aspartate ligase (GDP-forming) (rxn00838_c), EC 6.3.4.4
   GTP + L-Aspartate + IMP => Phosphate + GDP + 2 H+ + Adenylosuccinate  (cytosol)
   Genes: 47770__SBML_DOT@SBML_DOT__peg_._773

14. N6-(1,2-dicarboxyethyl)AMP AMP-lyase (fumarate-forming) (rxn00800_c), EC 4.3.2.2
   Adenylosuccinate <=> AMP + Fumarate  (cytosol)
   Genes: 47770__SBML_DOT@SBML_DOT__peg_._772 or 47770__SBML_DOT@SBML_DOT__peg_._772

15. 1-(5'-Phosphoribosyl)-5-amino-4-(N-succinocarboxamide)-imidazole AMP-lyase (rxn03136_c), EC 4.3.2.2
   SAICAR <=> H+ + Fumarate + AICAR  (cytosol)
   Genes: 47770__SBML_DOT@SBML_DOT__peg_._772 or 47770__SBML_DOT@SBML_DOT__peg_._772

16. IMP:NAD+ oxidoreductase (rxn00834_c), EC 1.1.1.205
   H2O + NAD + IMP <=> NADH + H+ + XMP  (cytosol)
   Genes: 47770__SBML_DOT@SBML_DOT__peg_._584

17. ATP:GMP phosphotransferase (rxn00239_c), EC 2.7.4.8
   ATP + H+ + GMP <=> ADP + GDP  (cytosol)
   Genes: 47770__SBML_DOT@SBML_DOT__peg_._685 or 47770__SBML_DOT@SBML_DOT__peg_._685

18. Guanine aminohydrolase (rxn01225_c), EC 3.5.4.3
   H2O + H+ + Guanine => NH3 + XAN  (cytosol)
   Genes: 47770__SBML_DOT@SBML_DOT__peg_._1171

19. XMP:pyrophosphate phosphoribosyltransferase (rxn01544_c), EC 2.4.2.22, 2.4.2.8
   PRPP + XAN => PPi + H+ + XMP  (cytosol)
   Genes: (47770__SBML_DOT@SBML_DOT__peg_._1764 or 47770__SBML_DOT@SBML_DOT__peg_._398) or 47770__SBML_DOT@SBML_DOT__peg_._620

20. IMP:diphosphate phospho-D-ribosyltransferase (rxn00836_c), EC 2.4.2.8
   PRPP + HYXN => PPi + H+ + IMP  (cytosol)
   Genes: 47770__SBML_DOT@SBML_DOT__peg_._1764 or 47770__SBML_DOT@SBML_DOT__peg_._398

21. AMP:diphosphate phospho-D-ribosyltransferase (rxn00139_c), EC 2.4.2.7, 2.4.2.8
   PRPP + Adenine => PPi + AMP + H+  (cytosol)
   Genes: 47770__SBML_DOT@SBML_DOT__peg_._1991

22. ADPribose ribophosphohydrolase (rxn00775_c), EC 3.6.1.-, 3.6.1.13, 3.6.1.21
   H2O + ADPribose => AMP + 2 H+ + ribose-5-phosphate  (cytosol)
   Genes: 47770__SBML_DOT@SBML_DOT__peg_._1687

23. ATP:deoxyadenosine 5'-phosphotransferase (rxn01508_c), EC 2.7.1.76
   ATP + Deoxyadenosine <=> ADP + H+ + dAMP  (cytosol)
   Genes: (47770__SBML_DOT@SBML_DOT__peg_._1291 or 47770__SBML_DOT@SBML_DOT__peg_._1292) and (47770__SBML_DOT@SBML_DOT__peg_._1291 or 47770__SBML_DOT@SBML_DOT__peg_._1292)

24. ATP:dAMP phosphotransferase (rxn01127_c), EC 2.7.4.11, 2.7.4.3
   ATP + H+ + dAMP <=> ADP + dADP  (cytosol)
   Genes: 47770__SBML_DOT@SBML_DOT__peg_._938

25. 2'-Deoxyadenosine 5'-diphosphate:oxidized-thioredoxin 2'-oxidoreductase (rxn05231_c), EC 1.17.4.1
   ADP + trdrd => H2O + dADP + trdox  (cytosol)
   Genes: (47770__SBML_DOT@SBML_DOT__peg_._1521 or 47770__SBML_DOT@SBML_DOT__peg_._1522) and 47770__SBML_DOT@SBML_DOT__peg_._1520

26. ATP:GTP 3'-diphosphotransferase (rxn00303_c), EC 2.7.6.5
   ATP + GTP <=> AMP + 2 H+ + Guanosine 5'-triphosphate,3'-diphosphate  (cytosol)
   Genes: 47770__SBML_DOT@SBML_DOT__peg_._83 or (47770__SBML_DOT@SBML_DOT__peg_._1755 or 47770__SBML_DOT@SBML_DOT__peg_._239)

27. ATP diphosphate-lyase (cyclizing; 3',5'-cyclic-AMP-forming) (rxn00065_c), EC 4.6.1.1
   ATP => PPi + H+ + cAMP  (cytosol)
   Genes: 47770__SBML_DOT@SBML_DOT__peg_._238 or 47770__SBML_DOT@SBML_DOT__peg_._238

28. 2',3'-Cyclic AMP 3'-nucleotidohydrolase (rxn02521_c), EC 3.1.4.16
   H2O + 2',3'-Cyclic AMP => H+ + 3'-AMP  (cytosol)
   Genes: 47770__SBML_DOT@SBML_DOT__peg_._102

29. 2',3'-Cyclic GMP 3'-nucleotidohydrolase (rxn03483_c), EC 3.1.4.16
   H2O + 2',3'-Cyclic GMP => H+ + Gp  (cytosol)
   Genes: 47770__SBML_DOT@SBML_DOT__peg_._102

30. ATP:adenosine 5'-phosphotransferase (rxn00134_c), EC 2.7.1.20, 2.7.1.74
   ATP + Adenosine <=> ADP + AMP + H+  (cytosol)
   Genes: 47770__SBML_DOT@SBML_DOT__peg_._1641

31. 2'-Deoxyguanosine 5'-diphosphate:oxidized-thioredoxin 2'-oxidoreductase (rxn05233_c), EC 1.17.4.1
   GDP + trdrd => H2O + dGDP + trdox  (cytosol)
   Genes: (47770__SBML_DOT@SBML_DOT__peg_._1521 or 47770__SBML_DOT@SBML_DOT__peg_._1522) and 47770__SBML_DOT@SBML_DOT__peg_._1520

32. 5-Hydroxyisourate amidohydrolase (rxn04453_c), EC 3.5.2.17
   H2O + 5-Hydroxyisourate => H+ + 5-Hydroxy-2-oxo-4-ureido-2,5-dihydro-1H-imidazole-5-carboxylate  (cytosol)
   Genes: 47770__SBML_DOT@SBML_DOT__peg_._1047

33. rxn04457 (rxn04457_c)
   5-Hydroxy-2-oxo-4-ureido-2,5-dihydro-1H-imidazole-5-carboxylate => CO2 + (R)-Allantoin  (cytosol)

34. Deoxyadenosine aminohydrolase (rxn01858_c), EC 3.5.4.4
   H2O + H+ + Deoxyadenosine => NH3 + Deoxyinosine  (cytosol)
   Genes: 47770__SBML_DOT@SBML_DOT__peg_._1171

35. Adenosine aminohydrolase (rxn01137_c), EC 3.5.4.4
   H2O + H+ + Adenosine => NH3 + Inosine  (cytosol)
   Genes: 47770__SBML_DOT@SBML_DOT__peg_._1171

36. 2'-Deoxyadenosine 5'-triphosphate:oxydized-thioredoxin 2'-oxidoreductase (rxn05232_c), EC 1.17.4.2
   ATP + trdrd => H2O + dATP + trdox  (cytosol)
   Genes: 47770__SBML_DOT@SBML_DOT__peg_._634

Genes: 47770__SBML_DOT@SBML_DOT__peg_._1764, 47770__SBML_DOT@SBML_DOT__peg_._398, 47770__SBML_DOT@SBML_DOT__peg_._170, 47770__SBML_DOT@SBML_DOT__peg_._772, 47770__SBML_DOT@SBML_DOT__peg_._83, 47770__SBML_DOT@SBML_DOT__peg_._774, 47770__SBML_DOT@SBML_DOT__peg_._938, 47770__SBML_DOT@SBML_DOT__peg_._634, 47770__SBML_DOT@SBML_DOT__peg_._1291, 47770__SBML_DOT@SBML_DOT__peg_._1292, 47770__SBML_DOT@SBML_DOT__peg_._516, 47770__SBML_DOT@SBML_DOT__peg_._1991, 47770__SBML_DOT@SBML_DOT__peg_._773, 47770__SBML_DOT@SBML_DOT__peg_._685, 47770__SBML_DOT@SBML_DOT__peg_._620, 47770__SBML_DOT@SBML_DOT__peg_._1687, 47770__SBML_DOT@SBML_DOT__peg_._1521, 47770__SBML_DOT@SBML_DOT__peg_._1522, 47770__SBML_DOT@SBML_DOT__peg_._1520, 47770__SBML_DOT@SBML_DOT__peg_._1755, 47770__SBML_DOT@SBML_DOT__peg_._239, 47770__SBML_DOT@SBML_DOT__peg_._238, 47770__SBML_DOT@SBML_DOT__peg_._102, 47770__SBML_DOT@SBML_DOT__peg_._584, 47770__SBML_DOT@SBML_DOT__peg_._1641, 47770__SBML_DOT@SBML_DOT__peg_._1047, 47770__SBML_DOT@SBML_DOT__peg_._1171